Lysine metabolism in Homo sapiens
Subsystem of blankName (kaist-sbml/BtaSBML2964), a genome-scale metabolic model of Homo sapiens. It holds 42 reactions and 52 genes.

1. 2-oxoadipate dehydrogenase complex (MAR04239), EC 1.2.4.2
   2-oxoadipate + CoA + NAD+ -> CO2 + glutaryl-CoA + NADH  (mitochondria)
   Genes: DLD and OGDH and DLST
   Evidence: PMID 10676873

2. Acyl Coenzyme A Dehydrogenase for Glutaryl Coenzyme A, Forming Trans-Delta-2-Glutaryl Coenzyme A (MAR11513)
   FAD + glutaryl-CoA -> FADH2 + Trans-Delta-2-Glutaryl Coenzyme A  (mitochondria)
   Evidence: PMID 16573641, 18348873, 16111821
   Note: https://www.springer.com/gp/book/9789400957800

3. Acyl Coenzyme A Dehydrogenase for Glutaryl Coenzyme A, Forming 3-Hydroxy-Glutaryl Coenzyme A (MAR11514)
   H2O + Trans-Delta-2-Glutaryl Coenzyme A -> 3-Hydroxy-Glutaryl Coenzyme A  (mitochondria)
   Evidence: PMID 16573641, 18348873, 16111821
   Note: https://www.springer.com/gp/book/9789400957800

4. Formation of 3-Hydroxy-Glutarate (MAR11515)
   H2O + 3-Hydroxy-Glutaryl Coenzyme A -> CoA + H+ + 3-Hydroxy-Glutarate  (mitochondria)
   Evidence: PMID 16573641, 18348873, 16111821
   Note: https://www.springer.com/gp/book/9789400957800

5. Formation of Glutaconyl Coenzyme A (MAR11520)
   FAD + glutaryl-CoA -> FADH2 + Glutaconyl Coenzyme A  (mitochondria)
   Evidence: PMID 16573641, 18348873, 16111821, 15922108
   Note: https://www.springer.com/gp/book/9789400957800

6. Formation of Glutaconic Acid (MAR11521)
   H2O + Glutaconyl Coenzyme A -> CoA + H+ + Glutaconate  (mitochondria)
   Evidence: PMID 16573641, 18348873, 16111821, 15922108
   Note: https://www.springer.com/gp/book/9789400957800

7. L-2-aminoadipate:2-oxoglutarate aminotransferase (MAR04596), EC 2.6.1.39
   2-oxoadipate + glutamate <-> AKG + L-2-aminoadipate  (cytosol)
   Genes: AADAT
   Evidence: PMID 8087205

8. N6,N6,N6-Trimethyl-L-lysine,2-oxoglutarate:oxygen oxidoreductase (3-hydroxylating) (MAR06979), EC 1.14.11.8
   AKG + N6,N6,N6-trimethyl-L-lysine + O2 -> 3-hydroxy-N6,N6,N6-trimethyl-L-lysine + CO2 + succinate  (cytosol)
   Genes: TMLHE

9. MAR06980, EC 2.1.2.1
   3-hydroxy-N6,N6,N6-trimethyl-L-lysine + H+ -> 4-trimethylammoniobutanal + glycine  (cytosol)
   Genes: SHMT2

10. 4-Trimethylammoniobutanal:NAD+ 1-oxidoreductase (MAR06981), EC 1.2.1.47
   4-trimethylammoniobutanal + H2O + NAD+ -> gamma-butyrobetaine + 2 H+ + NADH  (cytosol)
   Genes: ALDH9A1

11. 4-Trimethylammoniobutanoate,2-oxoglutarate:oxygen oxidoreductase (3-hydroxylating) (MAR06982), EC 1.4.11.1
   AKG + gamma-butyrobetaine + O2 -> CO2 + L-carnitine + succinate  (cytosol)
   Genes: BBOX1

12. [procollagen]-L-lysine,2-oxoglutarate:oxygen oxidoreductase (5-hydroxylating) (MAR06983), EC 1.14.11.4
   [protein]-L-lysine + AKG + O2 -> CO2 + procollagen-5-hydroxy-L-lysine + succinate  (cytosol)
   Genes: PLOD1 or PLOD3 or PLOD2 or CERCAM

13. UDP-alpha-D-galactose:procollagen-5-hydroxy-L-lysine D-galactosyltransferase (MAR06984), EC 2.4.1.50
   procollagen-5-hydroxy-L-lysine + UDP-galactose -> 5-(D-galactosyloxy)-L-lysine-procollagen + H+ + UDP  (cytosol)
   Genes: PLOD3 or COLGALT1 or COLGALT2

14. UDPglucose:5-(D-galactosyloxy)-L-lysine-procollagen D-glucosyltransferase (MAR06985), EC 2.4.1.66
   5-(D-galactosyloxy)-L-lysine-procollagen + UDP-glucose -> 1,2-D-glucosyl-5-D-(galactosyloxy)-L-lysine-procollagen + H+ + UDP  (cytosol)
   Genes: PLOD3

15. 2-Oxoadipate:lipoamde 2-oxidoreductase(decarboxylating and acceptor-succinylating) (MAR04599), EC 1.2.4.2
   2-oxoadipate + H+ + lipoamide -> CO2 + S-glutaryldihydrolipoamide  (mitochondria)
   Genes: OGDH or DHTKD1 or OGDHL
   Evidence: PMID 10676873

16. Glutaryl-CoA:dihydrolipoamide S-succinyltransferase (MAR06415), EC 2.3.1.61
   CoA + S-glutaryldihydrolipoamide -> dihydrolipoamide + glutaryl-CoA  (mitochondria)
   Genes: DLST
   Evidence: PMID 9620315

17. (S)-2-amino-6-oxohexanoate hydro-lyase (spontaneous) (MAR04740), EC 1.14.17.1
   1-piperideine-6-carboxylate + H+ + H2O <-> 2-aminoadipate 6-semialdehyde  (cytosol)
   Evidence: PMID 3443096, 3443096, 7759508, 7759508, 9763470, 3443096, 7759508, 3443096, 9763470, 7759508, 3443096, 9763470, 7759508, 9763470, 3443096, 9763470, 7759508, 3443096, 3443096, 9763470, 7759508, 9763470, 7759508, 3443096, 9763470, 7759508, 3443096, 9763470, 7759508, 9763470

18. L-2-aminoadipate-6-semialdehyde:NAD+ 6-oxidoreductase (MAR04737), EC 1.2.1.31
   2-aminoadipate 6-semialdehyde + H2O + NAD+ -> 2 H+ + L-2-aminoadipate + NADH  (cytosol)
   Genes: ALDH7A1
   Evidence: PMID 2160277

19. L-lysine:oxygen 2-oxidoreductase (deaminating) (MAR08017)
   H2O + lysine + O2 -> 6-amino-2-oxohexanoate + H+ + H2O2 + NH3  (peroxisome)

20. MAR08018
   6-amino-2-oxohexanoate -> delta1-piperideine-2-carboxylate + H2O  (peroxisome)

21. L-pipecolate:NAD+ 2-oxidoreductase (MAR08019)
   delta1-piperideine-2-carboxylate + H+ + NADH -> L-pipecolate + NAD+  (peroxisome)

22. L-Pipecolate:oxygen 1,6-oxidoreductase (MAR08021), EC 1.5.3.1, 1.5.3.7
   L-pipecolate + O2 -> 1-piperideine-6-carboxylate + H+ + H2O2  (peroxisome)
   Genes: PIPOX

23. MAR08025, EC 2.1.1.43
   [protein]-L-lysine + SAM -> H+ + histone-N6-methyl-L-lysine + SAH  (nucleus)
   Genes: (KMT2C and KMT2B) or (KMT2C and KMT2D) or KMT2E or SETD1A or SUV39H1 or DOT1L or EZH2 or EZH1 or NSD2 or KMT5B or ASH1L or KMT2A or KMT5C or SETDB2 or SETD1B or SETDB1 or SETD7 or NSD3 or SUV39H2 or NSD1 or SETMAR or EHMT1 or SETD2 or KMT5A or EHMT2

24. S-Adenosyl-L-methionine:histone-L-lysine N6-methyltransferase (MAR04241), EC 2.1.1.43
   H+ + histone-N6-methyl-L-lysine + SAH <-> histone-L-lysine + SAM  (nucleus)
   Genes: (KMT2C and KMT2B) or (KMT2C and KMT2D) or KMT2E or SETD1A or SUV39H1 or DOT1L or EZH2 or EZH1 or NSD2 or KMT5B or ASH1L or KMT2A or KMT5C or SETDB2 or SETD1B or SETDB1 or SETD7 or NSD3 or SUV39H2 or NSD1 or SETMAR or EHMT1 or SETD2 or KMT5A or SMYD3 or EHMT2

25. MAR08026, EC 2.1.1.43
   histone-N6-methyl-L-lysine + SAM -> [protein]-N6,N6-dimethyl-L-lysine + H+ + SAH  (nucleus)
   Genes: (KMT2C and KMT2B) or (KMT2C and KMT2D) or KMT2E or SETD1A or SUV39H1 or DOT1L or EZH2 or EZH1 or NSD2 or KMT5B or ASH1L or KMT2A or KMT5C or SETDB2 or SETD1B or SETDB1 or SETD7 or NSD3 or SUV39H2 or NSD1 or SETMAR or EHMT1 or SETD2 or KMT5A or EHMT2

26. S-adenosyl-L-methionine:cytochrome-c-L-lysine N6-methyltransferase (MAR08027), EC 2.1.1.43
   [protein]-N6,N6-dimethyl-L-lysine + SAM -> [protein]-N6,N6,N6-trimethyl-L-lysine + H+ + SAH  (nucleus)
   Genes: (KMT2C and KMT2B) or (KMT2C and KMT2D) or KMT2E or SETD1A or SUV39H1 or DOT1L or EZH2 or EZH1 or NSD2 or KMT5B or ASH1L or KMT2A or KMT5C or SETDB2 or SETD1B or SETDB1 or SETD7 or NSD3 or SUV39H2 or NSD1 or SETMAR or EHMT1 or SETD2 or KMT5A or EHMT2

27. MAR08029, EC 3.4.21.89, 3.4.-.-
   [protein]-N6,N6,N6-trimethyl-L-lysine + H2O -> H+ + N6,N6,N6-trimethyl-L-lysine + [protein]  (endoplasmic reticulum)
   Genes: SPCS1 and SPCS2 and SPCS3 and SEC11A and SEC11C

28. Glycine Hydroxymethyltransferase, Mitochondrial (MAR01371), EC 2.1.2.1
   H+ + 3-hydroxy-N6,N6,N6-trimethyl-L-lysine -> glycine + 4-trimethylammoniobutanal  (mitochondria)
   Genes: SHMT2
   Evidence: PMID 627563

29. Hydroxylation of 2-Oxoadipate (MAR09935), EC 1.1.1.172
   2-oxoadipate + H+ + NADH <-> NAD+ + 2-Hydroxyadipic Acid  (cytosol)
   Evidence: PMID 21962087

30. Hydrolysis of Acetyl-Lysine (MAR09952), EC 3.5.1.17
   H2O + Acetyl-L-Lysine <-> acetate + lysine  (cytosol)
   Evidence: PMID 21962087

31. MAR06974
   [protein] + lysine -> [protein]-L-lysine + H2O  (cytosol)

32. MAR06975, EC 2.1.1.43
   [protein]-L-lysine + SAM -> [protein]-N6-methyl-L-lysine + H+ + SAH  (cytosol)
   Genes: (KMT2C and KMT2B) or (KMT2C and KMT2D) or KMT2E or SETD1A or SUV39H1 or DOT1L or NSD2 or KMT5B or ASH1L or KMT2A or KMT5C or SETDB2 or SETD1B or SETDB1 or SETD7 or NSD3 or SUV39H2 or NSD1 or SETMAR or EHMT1 or SETD2 or KMT5A or SMYD3 or EHMT2

33. S-adenosyl-L-methionine:cytochrome-c-L-lysine N6-methyltransferase (MAR06976), EC 2.1.1.43
   [protein]-N6-methyl-L-lysine + SAM -> [protein]-N6,N6-dimethyl-L-lysine + H+ + SAH  (cytosol)
   Genes: (KMT2C and KMT2B) or (KMT2C and KMT2D) or KMT2E or SETD1A or SUV39H1 or DOT1L or NSD2 or KMT5B or ASH1L or KMT2A or KMT5C or SETDB2 or SETD1B or SETDB1 or SETD7 or NSD3 or SUV39H2 or NSD1 or SETMAR or EHMT1 or SETD2 or KMT5A or SMYD3 or EHMT2

34. S-adenosyl-L-methionine:cytochrome-c-L-lysine N6-methyltransferase (MAR06977), EC 2.1.1.43
   [protein]-N6,N6-dimethyl-L-lysine + SAM -> [protein]-N6,N6,N6-trimethyl-L-lysine + H+ + SAH  (cytosol)
   Genes: (KMT2C and KMT2B) or (KMT2C and KMT2D) or KMT2E or SETD1A or SUV39H1 or DOT1L or NSD2 or KMT5B or ASH1L or KMT2A or KMT5C or SETDB2 or SETD1B or SETDB1 or SETD7 or NSD3 or SUV39H2 or NSD1 or SETMAR or EHMT1 or SETD2 or KMT5A or SMYD3 or EHMT2

35. MAR06978, EC 3.4.21.89, 3.4.-.-
   [protein]-N6,N6,N6-trimethyl-L-lysine + H2O -> [protein] + H+ + N6,N6,N6-trimethyl-L-lysine  (cytosol)
   Genes: SPCS1 and SPCS2 and SPCS3 and SEC11A and SEC11C

36. Formation of Homocitrulline (MAR09940), EC 2.1.3.8
   carbamoyl-phosphate + lysine <-> H+ + Pi + Homocitrulline  (cytosol)
   Evidence: PMID 21962087

37. Acetylation of Lysine (MAR10358)
   acetyl-CoA + lysine -> CoA + H+ + Acetyl-L-Lysine  (mitochondria)
   Evidence: PMID 21962087

38. N6-(L-1,3-Dicarboxypropyl)-L-lysine:NADP+ oxidoreductase (L-lysine-forming) (MAR04288), EC 1.5.1.8
   AKG + H+ + lysine + NADPH -> H2O + NADP+ + saccharopine  (mitochondria)
   Genes: AASS

39. N6-(L-1,3-Dicarboxypropyl)-L-lysine:NAD+ oxidoreductase (MAR04667), EC 1.5.1.9
   H2O + NAD+ + saccharopine -> 2-aminoadipate 6-semialdehyde + glutamate + H+ + NADH  (mitochondria)
   Genes: AASS or SCCPDH
   Evidence: PMID 235294, 4774398

40. L-2-aminoadipate-6-semialdehyde:NAD+ 6-oxidoreductase (MAR04739), EC 1.2.1.31
   2-aminoadipate 6-semialdehyde + H2O + NAD+ -> 2 H+ + L-2-aminoadipate + NADH  (mitochondria)
   Genes: ALDH7A1

41. L-2-aminoadipate:2-oxoglutarate aminotransferase (MAR04597), EC 2.6.1.39
   2-oxoadipate + glutamate <-> AKG + L-2-aminoadipate  (mitochondria)
   Genes: AADAT
   Evidence: PMID 8087205

42. N6-(L-1,3-Dicarboxypropyl)-L-lysine:NADP+ oxidoreductase (MAR04668), EC 1.5.1.10
   H2O + NADP+ + saccharopine -> 2-aminoadipate 6-semialdehyde + glutamate + H+ + NADPH  (mitochondria)
   Genes: AASS
   Evidence: PMID 2117549